Biosynthesis of amino acids - Mycobacterium tuberculosis CAS/NITR204
KEGG pathway mtuc01230
Organism: Mycobacterium tuberculosis CAS/NITR204 (Prokaryotes > Bacteria > Actinomycetota > Mycobacterium)
The steps and any description are KEGG's general ones. This genome's genes are matched to them by orthology.
Class: Pathway map

Valine/isoleucine biosynthesis, pyruvate => valine / 2-oxobutanoate => isoleucine (module M00019, complete in this genome):
Step 1: Pyruvate => (S)-2-Acetolactate. (S)-2-Acetolactate + CO2 <=> 2 Pyruvate (R00226, EC 2.2.1.6). Catalysed by acetolactate synthase I/II/III large subunit: J113_24265, J113_24270; acetolactate synthase I/III small subunit: ilvH (J113_20920).
Step 2: (S)-2-Acetolactate <=> 3-Hydroxy-3-methyl-2-oxobutanoic acid (R05071, EC 1.1.1.86). Catalysed by ketol-acid reductoisomerase: J113_20915.
Step 3: 3-Hydroxy-3-methyl-2-oxobutanoic acid => (R)-2,3-Dihydroxy-3-methylbutanoate. (R)-2,3-Dihydroxy-3-methylbutanoate + NADP+ <=> 3-Hydroxy-3-methyl-2-oxobutanoic acid + NADPH + H+ (R04440, EC 1.1.1.86). Catalysed by ketol-acid reductoisomerase: J113_20915.
- Alternative to steps 2-3: (S)-2-Acetolactate => (R)-2,3-Dihydroxy-3-methylbutanoate. (R)-2,3-Dihydroxy-3-methylbutanoate + NADP+ <=> (S)-2-Acetolactate + NADPH + H+ (R04439, EC 1.1.1.86). Catalysed by ketol-acid reductoisomerase: J113_20915.
Step 4: (R)-2,3-Dihydroxy-3-methylbutanoate => 3-Methyl-2-oxobutanoic acid. (R)-2,3-Dihydroxy-3-methylbutanoate <=> 3-Methyl-2-oxobutanoic acid + H2O (R04441, EC 4.2.1.9). Catalysed by dihydroxy-acid dehydratase: J113_01340.
Step 5: 3-Methyl-2-oxobutanoic acid <=> L-Valine. L-Valine + 2-Oxoglutarate <=> 3-Methyl-2-oxobutanoic acid + L-Glutamate (R01214, EC 2.6.1.42). Catalysed by branched-chain amino acid aminotransferase: J113_15330.
Step 6: New starting compound: 2-Oxobutanoate => (S)-2-Aceto-2-hydroxybutanoate. Pyruvate + 2-Oxobutanoate <=> (S)-2-Aceto-2-hydroxybutanoate + CO2 (R08648, EC 2.2.1.6). Catalysed by acetolactate synthase I/II/III large subunit: J113_24265, J113_24270; acetolactate synthase I/III small subunit: ilvH.
Step 7: (S)-2-Aceto-2-hydroxybutanoate <=> (R)-3-Hydroxy-3-methyl-2-oxopentanoate (R05069, EC 1.1.1.86). Catalysed by ketol-acid reductoisomerase: J113_20915.
Step 8: (R)-3-Hydroxy-3-methyl-2-oxopentanoate => (R)-2,3-Dihydroxy-3-methylpentanoate. (R)-2,3-Dihydroxy-3-methylpentanoate + NADP+ <=> (R)-3-Hydroxy-3-methyl-2-oxopentanoate + NADPH + H+ (R05068, EC 1.1.1.86). Catalysed by ketol-acid reductoisomerase: J113_20915.
Step 9: (R)-2,3-Dihydroxy-3-methylpentanoate => (S)-3-Methyl-2-oxopentanoic acid. (R)-2,3-Dihydroxy-3-methylpentanoate <=> (S)-3-Methyl-2-oxopentanoic acid + H2O (R05070, EC 4.2.1.9). Catalysed by dihydroxy-acid dehydratase: J113_01340.
Step 10: (S)-3-Methyl-2-oxopentanoic acid <=> L-Isoleucine. L-Isoleucine + 2-Oxoglutarate <=> (S)-3-Methyl-2-oxopentanoic acid + L-Glutamate (R02199, EC 2.6.1.42). Catalysed by branched-chain amino acid aminotransferase: J113_15330.

Cysteine biosynthesis, serine => cysteine (module M00021, complete in this genome):
Step 1: L-Serine => O-Acetyl-L-serine. L-Serine + Acetyl-CoA <=> O-Acetyl-L-serine + CoA (R00586, EC 2.3.1.30). Catalysed by serine O-acetyltransferase: J113_16190.
Step 2: O-Acetyl-L-serine + Hydrogen sulfide => L-Cysteine. O-Acetyl-L-serine + Hydrogen sulfide <=> L-Cysteine + Acetate (R00897, EC 2.5.1.47). Catalysed by cysteine synthase: J113_25730.

Histidine biosynthesis, PRPP => histidine (module M00026, partly present):
Step 1: 5-Phospho-alpha-D-ribose 1-diphosphate => 1-(5-Phospho-D-ribosyl)-ATP. Reaction R01071. No gene is listed for this step.
Step 2: 1-(5-Phospho-D-ribosyl)-ATP => Phosphoribosyl-AMP. 1-(5-Phospho-D-ribosyl)-ATP + H2O <=> Phosphoribosyl-AMP + Diphosphate (R04035, EC 3.6.1.31). Catalysed by phosphoribosyl-ATP pyrophosphohydrolase: hisE (J113_14695).
Step 3: Phosphoribosyl-AMP => 5-(5-Phospho-D-ribosylaminoformimino)-1-(5-phosphoribosyl)-imidazole-4-carboxamide. Phosphoribosyl-AMP + H2O <=> 5-(5-Phospho-D-ribosylaminoformimino)-1-(5-phosphoribosyl)-imidazole-4-carboxamide (R04037, EC 3.5.4.19). Catalysed by phosphoribosyl-AMP cyclohydrolase: hisI (J113_11155).
Step 4: 5-(5-Phospho-D-ribosylaminoformimino)-1-(5-phosphoribosyl)-imidazole-4-carboxamide <=> N-(5'-Phospho-D-1'-ribulosylformimino)-5-amino-1-(5''-phospho-D-ribosyl)-4-imidazolecarboxamide (R04640, EC 5.3.1.16). Catalysed by phosphoribosyl isomerase A: J113_11140.
Step 5: N-(5'-Phospho-D-1'-ribulosylformimino)-5-amino-1-(5''-phospho-D-ribosyl)-4-imidazolecarboxamide => D-erythro-1-(Imidazol-4-yl)glycerol 3-phosphate. N-(5'-Phospho-D-1'-ribulosylformimino)-5-amino-1-(5''-phospho-D-ribosyl)-4-imidazolecarboxamide + L-Glutamine <=> D-erythro-1-(Imidazol-4-yl)glycerol 3-phosphate + 1-(5'-Phosphoribosyl)-5-amino-4-imidazolecarboxamide + L-Glutamate (R04558, EC 4.3.2.10). Catalysed by imidazole glycerol-phosphate synthase subunit HisF: J113_11150; imidazole glycerol-phosphate synthase subunit HisH: hisH (J113_11135).
Step 6: D-erythro-1-(Imidazol-4-yl)glycerol 3-phosphate => 3-(Imidazol-4-yl)-2-oxopropyl phosphate. D-erythro-1-(Imidazol-4-yl)glycerol 3-phosphate <=> 3-(Imidazol-4-yl)-2-oxopropyl phosphate + H2O (R03457, EC 4.2.1.19). Catalysed by imidazoleglycerol-phosphate dehydratase: hisB (J113_11130).
Step 7: 3-(Imidazol-4-yl)-2-oxopropyl phosphate => L-Histidinol phosphate. L-Histidinol phosphate + 2-Oxoglutarate <=> 3-(Imidazol-4-yl)-2-oxopropyl phosphate + L-Glutamate (R03243, EC 2.6.1.9). Catalysed by histidinol-phosphate aminotransferase: J113_11125, J113_26330.
Step 8: L-Histidinol phosphate => L-Histidinol. L-Histidinol phosphate + H2O <=> L-Histidinol + Orthophosphate (R03013, EC 3.1.3.15). Catalysed by histidinol-phosphatase: J113_21860.
Step 9: L-Histidinol => L-Histidinal. Reaction R03012. No gene is listed for this step.
Step 10: L-Histidinal => L-Histidine. Reaction R01163. No gene is listed for this step.

Tryptophan biosynthesis, chorismate => tryptophan (module M00023, partly present):
Step 1: Chorismate => Anthranilate. Chorismate + Ammonia <=> Anthranilate + Pyruvate + H2O (R00985, EC 4.1.3.27). Catalysed by anthranilate synthase component I: J113_11175. Alternatively: Chorismate + L-Glutamine <=> Anthranilate + Pyruvate + L-Glutamate (R00986, EC 4.1.3.27). Catalysed by anthranilate synthase component I: J113_11175.
Step 2: Anthranilate => N-(5-Phospho-D-ribosyl)anthranilate. N-(5-Phospho-D-ribosyl)anthranilate + Diphosphate <=> Anthranilate + 5-Phospho-alpha-D-ribose 1-diphosphate (R01073, EC 2.4.2.18). Catalysed by anthranilate phosphoribosyltransferase: trpD (J113_15220).
Step 3: N-(5-Phospho-D-ribosyl)anthranilate <=> 1-(2-Carboxyphenylamino)-1-deoxy-D-ribulose 5-phosphate (R03509, EC 5.3.1.24). Catalysed by phosphoribosyl isomerase A: J113_11140.
Step 4: 1-(2-Carboxyphenylamino)-1-deoxy-D-ribulose 5-phosphate => Indoleglycerol phosphate. 1-(2-Carboxyphenylamino)-1-deoxy-D-ribulose 5-phosphate <=> Indoleglycerol phosphate + CO2 + H2O (R03508, EC 4.1.1.48). Catalysed by indole-3-glycerol phosphate synthase: trpC (J113_11190).
Step 5: Indoleglycerol phosphate => L-Tryptophan. L-Serine + Indoleglycerol phosphate <=> L-Tryptophan + D-Glyceraldehyde 3-phosphate + H2O (R02722, EC 4.2.1.20). Catalysed by tryptophan synthase alpha chain: trpA (J113_11200); tryptophan synthase beta chain: J113_11195.

Methionine biosynthesis, aspartate => homoserine => methionine (module M00017, partly present):
Step 1: L-Aspartate => 4-Phospho-L-aspartate. ATP + L-Aspartate <=> ADP + 4-Phospho-L-aspartate (R00480, EC 2.7.2.4). Catalysed by aspartate kinase: J113_25880.
Step 2: 4-Phospho-L-aspartate => L-Aspartate 4-semialdehyde. Reaction R02291. No gene is listed for this step.
Step 3: L-Aspartate 4-semialdehyde => L-Homoserine. Reaction R01773 or R01775. No gene is listed for this step.
Step 4: L-Homoserine => O-Succinyl-L-homoserine. Reaction R01777. No gene is listed for this step.
Step 5: O-Succinyl-L-homoserine => L-Cystathionine. O-Succinyl-L-homoserine + L-Cysteine <=> L-Cystathionine + Succinate (R03260, EC 2.5.1.48). Catalysed by cystathionine gamma-synthase: J113_07570.
Step 6: From the product of step 3: L-Homoserine => O-Phospho-L-homoserine. ATP + L-Homoserine <=> ADP + O-Phospho-L-homoserine (R01771, EC 2.7.1.39). Catalysed by homoserine kinase: J113_09055.
Step 7: O-Phospho-L-homoserine => L-Cystathionine. Reaction R13363. No gene is listed for this step.
Step 8: L-Cystathionine => L-Homocysteine. L-Cystathionine + H2O <=> L-Homocysteine + Ammonia + Pyruvate (R01286, EC 4.4.1.13). Catalysed by cysteine-S-conjugate beta-lyase: J113_00475, J113_15935.
Step 9: L-Homocysteine => L-Methionine. 5-Methyltetrahydrofolate + L-Homocysteine <=> Tetrahydrofolate + L-Methionine (R00946, EC 2.1.1.13). Catalysed by 5-methyltetrahydrofolate--homocysteine methyltransferase: J113_14720. Alternatively: 5-Methyltetrahydropteroyltri-L-glutamate + L-Homocysteine <=> Tetrahydropteroyltri-L-glutamate + L-Methionine (R04405, EC 2.1.1.14). Catalysed by 5-methyltetrahydropteroyltriglutamate--homocysteine methyltransferase: J113_07945, J113_07950.

Glycolysis, core module involving three-carbon compounds (module M00002, partly present):
Step 1: Glycerone phosphate <=> D-Glyceraldehyde 3-phosphate. D-Glyceraldehyde 3-phosphate <=> Glycerone phosphate (R01015, EC 5.3.1.1). Catalysed by triosephosphate isomerase (TIM): tpiA (J113_10025).
Step 2: D-Glyceraldehyde 3-phosphate <=> 3-Phospho-D-glyceroyl phosphate. D-Glyceraldehyde 3-phosphate + Orthophosphate + NAD+ <=> 3-Phospho-D-glyceroyl phosphate + NADH + H+ (R01061, EC 1.2.1.12). Catalysed by glyceraldehyde 3-phosphate dehydrogenase (phosphorylating): J113_10015.
Step 3: 3-Phospho-D-glyceroyl phosphate <=> 3-Phospho-D-glycerate. ATP + 3-Phospho-D-glycerate <=> ADP + 3-Phospho-D-glyceroyl phosphate (R01512, EC 2.7.2.3). Catalysed by phosphoglycerate kinase: pgk (J113_10020).
Step 4: 3-Phospho-D-glycerate <=> 2-Phospho-D-glycerate. 2-Phospho-D-glycerate <=> 3-Phospho-D-glycerate (R01518, EC 5.4.2.11). Catalysed by 2,3-bisphosphoglycerate-dependent phosphoglycerate mutase: gpmA (J113_03475).
Step 5: 2-Phospho-D-glycerate <=> Phosphoenolpyruvate. 2-Phospho-D-glycerate <=> Phosphoenolpyruvate + H2O (R00658, EC 4.2.1.11). Catalysed by enolase 1/2/3: eno (J113_07200).
Step 6: Phosphoenolpyruvate => Pyruvate. Reaction R00200. No gene is listed for this step.

Shikimate pathway, phosphoenolpyruvate + erythrose-4P => chorismate (module M00022, partly present):
Step 1: Phosphoenolpyruvate + D-Erythrose 4-phosphate => 2-Dehydro-3-deoxy-D-arabino-heptonate 7-phosphate. Phosphoenolpyruvate + D-Erythrose 4-phosphate + H2O <=> 2-Dehydro-3-deoxy-D-arabino-heptonate 7-phosphate + Orthophosphate (R01826, EC 2.5.1.54). Catalysed by 3-deoxy-7-phosphoheptulonate synthase: J113_15115.
Step 2: 2-Dehydro-3-deoxy-D-arabino-heptonate 7-phosphate => 3-Dehydroquinate. 2-Dehydro-3-deoxy-D-arabino-heptonate 7-phosphate <=> 3-Dehydroquinate + Orthophosphate (R03083, EC 4.2.3.4). Catalysed by 3-dehydroquinate synthase: aroB (J113_17730).
Step 3: 3-Dehydroquinate => 3-Dehydroshikimate. Reaction R03084. No gene is listed for this step.
Step 4: 3-Dehydroshikimate => Shikimate. Reaction R02413. No gene is listed for this step.
Step 5: Shikimate => Shikimate 3-phosphate. ATP + Shikimate <=> ADP + Shikimate 3-phosphate (R02412, EC 2.7.1.71). Catalysed by shikimate kinase: aroK (J113_17735).
Step 6: Shikimate 3-phosphate => 5-O-(1-Carboxyvinyl)-3-phosphoshikimate. Reaction R03460. No gene is listed for this step.
Step 7: 5-O-(1-Carboxyvinyl)-3-phosphoshikimate => Chorismate. 5-O-(1-Carboxyvinyl)-3-phosphoshikimate <=> Chorismate + Orthophosphate (R01714, EC 4.2.3.5). Catalysed by chorismate synthase: J113_17740.

Pentose phosphate pathway, non-oxidative phase, fructose-6P => ribose-5P (module M00007, partly present):
Step 1: D-Fructose 6-phosphate + D-Glyceraldehyde 3-phosphate <=> D-Erythrose 4-phosphate + D-Xylulose 5-phosphate (R01067, EC 2.2.1.1). Catalysed by transketolase: J113_10110.
Step 2: D-Erythrose 4-phosphate + D-Fructose 6-phosphate <=> Sedoheptulose 7-phosphate + D-Glyceraldehyde 3-phosphate. Sedoheptulose 7-phosphate + D-Glyceraldehyde 3-phosphate <=> D-Erythrose 4-phosphate + D-Fructose 6-phosphate (R08575, EC 2.2.1.2). Catalysed by transaldolase: J113_10105.
Step 3: Sedoheptulose 7-phosphate + D-Glyceraldehyde 3-phosphate <=> D-Ribose 5-phosphate + D-Xylulose 5-phosphate (R01641, EC 2.2.1.1). Catalysed by transketolase: J113_10110.
Step 4: D-Xylulose 5-phosphate <=> D-Ribulose 5-phosphate. D-Ribulose 5-phosphate <=> D-Xylulose 5-phosphate (R01529, EC 5.1.3.1). Catalysed by ribulose-phosphate 3-epimerase: J113_09820.
Step 5: D-Ribulose 5-phosphate <=> D-Ribose 5-phosphate. Reaction R01056. No gene is listed for this step.

Phenylalanine biosynthesis, chorismate => phenylpyruvate => phenylalanine (module M00024, partly present):
Step 1: Chorismate <=> Prephenate (R01715, EC 5.4.99.5). Catalysed by chorismate mutase: J113_06635, J113_13055.
Step 2: Prephenate => Phenylpyruvate. Prephenate <=> Phenylpyruvate + H2O + CO2 (R01373, EC 4.2.1.51). Catalysed by prephenate dehydratase: J113_26845.
Step 3: Phenylpyruvate => L-Phenylalanine. L-Phenylalanine + 2-Oxoglutarate <=> Phenylpyruvate + L-Glutamate (R00694, EC 2.6.1.9). Catalysed by histidinol-phosphate aminotransferase: J113_11125, J113_26330.

Isoleucine biosynthesis, pyruvate => 2-oxobutanoate (module M00535, partly present):
Step 1: Pyruvate => (R)-2-Methylmalate. Reaction R07399. No gene is listed for this step.
Step 2: (R)-2-Methylmalate => 2-Methylmaleate. (R)-2-Methylmalate <=> 2-Methylmaleate + H2O (R03896, EC 4.2.1.35). Catalysed by 3-isopropylmalate/(R)-2-methylmalate dehydratase large subunit: J113_20820; 3-isopropylmalate/(R)-2-methylmalate dehydratase small subunit: leuD (J113_20815).
Step 3: 2-Methylmaleate => D-erythro-3-Methylmalate. 2-Methylmaleate + H2O <=> D-erythro-3-Methylmalate (R03898, EC 4.2.1.35). Catalysed by 3-isopropylmalate/(R)-2-methylmalate dehydratase large subunit: J113_20820; 3-isopropylmalate/(R)-2-methylmalate dehydratase small subunit: leuD.
Step 4: D-erythro-3-Methylmalate => 2-Oxobutanoate. 2-Oxobutanoate + CO2 + NADH + H+ <=> D-erythro-3-Methylmalate + NAD+ (R00994, EC 1.1.1.85). Catalysed by 3-isopropylmalate dehydrogenase: J113_20860.

Serine biosynthesis, glycerate-3P => serine (module M00020, partly present):
Step 1: 3-Phospho-D-glycerate <=> 3-Phosphonooxypyruvate. 3-Phospho-D-glycerate + NAD+ <=> 3-Phosphonooxypyruvate + NADH + H+ (R01513, EC 1.1.1.95). Catalysed by D-3-phosphoglycerate dehydrogenase / 2-oxoglutarate reductase: J113_20865.
Step 2: 3-Phosphonooxypyruvate <=> O-Phospho-L-serine. Reaction R04173. No gene is listed for this step.
Step 3: O-Phospho-L-serine => L-Serine. O-Phospho-L-serine + H2O <=> L-Serine + Orthophosphate (R00582, EC 3.1.3.3). Catalysed by phosphoserine phosphatase: J113_21200.

Formaldehyde assimilation, ribulose monophosphate pathway (module M00345, partly present):
Step 1: D-Ribulose 5-phosphate + Formaldehyde <=> D-arabino-Hex-3-ulose 6-phosphate. Reaction R05338. No gene is listed for this step.
Step 2: D-arabino-Hex-3-ulose 6-phosphate <=> D-Fructose 6-phosphate. Reaction R05339. No gene is listed for this step.
Step 3: D-Fructose 6-phosphate <=> D-Fructose 1,6-bisphosphate. ATP + D-Fructose 6-phosphate <=> ADP + D-Fructose 1,6-bisphosphate (R00756, EC 2.7.1.11). Catalysed by 6-phosphofructokinase 2: J113_13980; ATP-dependent phosphofructokinase / diphosphate-dependent phosphofructokinase: J113_20970.
Step 4: D-Fructose 1,6-bisphosphate <=> D-Glyceraldehyde 3-phosphate. D-Fructose 1,6-bisphosphate <=> Glycerone phosphate + D-Glyceraldehyde 3-phosphate (R01068, EC 4.1.2.13). Catalysed by fructose-bisphosphate aldolase, class II: J113_02600.

Citrate cycle, first carbon oxidation, oxaloacetate => 2-oxoglutarate (module M00010, partly present):
Step 1: Oxaloacetate + Acetyl-CoA => Citrate. Citrate + CoA <=> Acetyl-CoA + H2O + Oxaloacetate (R00351, EC 2.3.3.1, 2.3.3.5). Catalysed by citrate synthase: J113_06230, gltA (J113_06280); 2-methylcitrate synthase: J113_07930.
Step 2: Citrate => Isocitrate. Reaction R01325 then R01900 or R01324. No gene is listed for this step.
Step 3: Isocitrate => 2-Oxoglutarate. Isocitrate + NADP+ <=> Oxalosuccinate + NADPH + H+ (R01899, EC 1.1.1.42). Catalysed by isocitrate dehydrogenase: J113_00425, J113_23325. Then: Oxalosuccinate <=> 2-Oxoglutarate + CO2 (R00268, EC 1.1.1.42). Catalysed by isocitrate dehydrogenase: J113_00425, J113_23325. Alternatively: Isocitrate + NADP+ <=> 2-Oxoglutarate + CO2 + NADPH + H+ (R00267, EC 1.1.1.42). Catalysed by isocitrate dehydrogenase: J113_00425, J113_23325.

Proline biosynthesis, glutamate => proline (module M00015, partly present):
Step 1: L-Glutamate => L-Glutamyl 5-phosphate. Reaction R00239. No gene is listed for this step.
Step 2: L-Glutamyl 5-phosphate => L-Glutamate 5-semialdehyde. L-Glutamate 5-semialdehyde + Orthophosphate + NADP+ <=> L-Glutamyl 5-phosphate + NADPH + H+ (R03313, EC 1.2.1.41). Catalysed by glutamate-5-semialdehyde dehydrogenase: proA (J113_16865).
Step 3: L-Glutamate 5-semialdehyde => (S)-1-Pyrroline-5-carboxylate. L-Glutamate 5-semialdehyde <=> (S)-1-Pyrroline-5-carboxylate + H2O (R03314). Non-enzymatic.
Step 4: (S)-1-Pyrroline-5-carboxylate => L-Proline. L-Proline + NADP+ <=> (S)-1-Pyrroline-5-carboxylate + NADPH + H+ (R01251, EC 1.5.1.2). Catalysed by pyrroline-5-carboxylate reductase: J113_03555.

Further reactions:
- meso-2,6-Diaminoheptanedioate => L-Lysine. meso-2,6-Diaminoheptanedioate <=> L-Lysine + CO2 (R00451, EC 4.1.1.20). Catalysed by diaminopimelate decarboxylase: J113_09030.
- N-Succinyl-2-L-amino-6-oxoheptanedioate => N-Succinyl-LL-2,6-diaminoheptanedioate. N-Succinyl-LL-2,6-diaminoheptanedioate + 2-Oxoglutarate <=> N-Succinyl-2-L-amino-6-oxoheptanedioate + L-Glutamate (R04475, EC 2.6.1.17). Catalysed by N-succinyldiaminopimelate aminotransferase: J113_05990.
- L-Glutamate => N-Acetyl-L-glutamate. Acetyl-CoA + L-Glutamate <=> CoA + N-Acetyl-L-glutamate (R00259, EC 2.3.1.1). Catalysed by amino-acid N-acetyltransferase: J113_19080; N-acetylglutamate synthase: J113_03070.
- N-Acetyl-L-glutamate 5-phosphate => N-Acetyl-L-glutamate 5-semialdehyde. N-Acetyl-L-glutamate 5-semialdehyde + Orthophosphate + NADP+ <=> N-Acetyl-L-glutamate 5-phosphate + NADPH + H+ (R03443, EC 1.2.1.38). Catalysed by N-acetyl-gamma-glutamyl-phosphate reductase: argC (J113_11470).
- N-(L-Arginino)succinate => L-Arginine + Fumarate. N-(L-Arginino)succinate <=> Fumarate + L-Arginine (R01086, EC 4.3.2.1). Catalysed by argininosuccinate lyase: J113_11540.
- S-Adenosyl-L-homocysteine => S-Ribosyl-L-homocysteine. S-Adenosyl-L-homocysteine + H2O <=> S-Ribosyl-L-homocysteine + Adenine (R00194, EC 3.2.2.9). Catalysed by adenosylhomocysteine nucleosidase: J113_00615.
- O-Phospho-L-homoserine => L-Threonine. O-Phospho-L-homoserine + H2O <=> L-Threonine + Orthophosphate (R01466, EC 4.2.3.1). Catalysed by threonine synthase: J113_09045.
- 3-(4-Hydroxyphenyl)pyruvate => L-Tyrosine. L-Tyrosine + 2-Oxoglutarate <=> 3-(4-Hydroxyphenyl)pyruvate + L-Glutamate (R00734, EC 2.6.1.9). Catalysed by histidinol-phosphate aminotransferase: J113_11125, J113_26330.
- L-Arogenate => L-Phenylalanine. L-Arogenate <=> L-Phenylalanine + H2O + CO2 (R00691, EC 4.2.1.51). Catalysed by prephenate dehydratase: J113_26845.
- D-Ribose 5-phosphate => 5-Phospho-alpha-D-ribose 1-diphosphate. ATP + D-Ribose 5-phosphate <=> AMP + 5-Phospho-alpha-D-ribose 1-diphosphate (R01049, EC 2.7.6.1). Catalysed by ribose-phosphate pyrophosphokinase: J113_07145.
- 3-Methyl-2-oxobutanoic acid => alpha-Isopropylmalate. alpha-Isopropylmalate + CoA <=> Acetyl-CoA + 3-Methyl-2-oxobutanoic acid + H2O (R01213, EC 2.3.3.13). Catalysed by 2-isopropylmalate synthase: J113_25885.
- alpha-Isopropylmalate => (2R,3S)-3-Isopropylmalate. (2R,3S)-3-Isopropylmalate <=> alpha-Isopropylmalate (R10170, EC 4.2.1.33). Catalysed by 3-isopropylmalate/(R)-2-methylmalate dehydratase large subunit: J113_20820; 3-isopropylmalate/(R)-2-methylmalate dehydratase small subunit: leuD.
- (2R,3S)-3-Isopropylmalate => 4-Methyl-2-oxopentanoate. (2R,3S)-3-Isopropylmalate + NAD+ <=> 4-Methyl-2-oxopentanoate + CO2 + NADH + H+ (R10052, EC 1.1.1.85). Catalysed by 3-isopropylmalate dehydrogenase: J113_20860.
- L-Aspartate => L-Asparagine. ATP + L-Aspartate + L-Glutamine + H2O <=> AMP + Diphosphate + L-Asparagine + L-Glutamate (R00578, EC 6.3.5.4). Catalysed by asparagine synthase (glutamine-hydrolysing): J113_15270.
- L-Glutamate => L-Glutamine. ATP + L-Glutamate + Ammonia <=> ADP + Orthophosphate + L-Glutamine (R00253, EC 6.3.1.2). Catalysed by glutamine synthetase: J113_13020, J113_15415, J113_15450, J113_19830.
- L-Glutamine => L-Glutamate. 2 L-Glutamate + NADP+ <=> L-Glutamine + 2-Oxoglutarate + NADPH + H+ (R00114, EC 1.4.1.13). Catalysed by glutamate synthase (NADPH) small chain: gltD (J113_26970).
- Glycine <=> L-Serine. 5,10-Methylenetetrahydrofolate + Glycine + H2O <=> Tetrahydrofolate + L-Serine (R00945, EC 2.1.2.1). Catalysed by glycine hydroxymethyltransferase: glyA (J113_00445), glyA (J113_07680).
- L-Serine => Pyruvate. L-Serine <=> Pyruvate + Ammonia (R00220, EC 4.3.1.17). Catalysed by L-serine dehydratase: J113_00440.
- 2-Oxoglutarate <=> L-Glutamate. L-Alanine + 2-Oxoglutarate <=> Pyruvate + L-Glutamate (R00258, EC 2.6.1.2). Catalysed by alanine-synthesizing transaminase: J113_02420.
- (S)-1-Pyrroline-5-carboxylate => L-Proline. L-Proline + NAD+ <=> (S)-1-Pyrroline-5-carboxylate + NADH + H+ (R01248, EC 1.5.1.2). Catalysed by pyrroline-5-carboxylate reductase: J113_03555.
- O-Phospho-L-serine => L-Cysteine. O-Phospho-L-serine + Hydrogen sulfide <=> L-Cysteine + Orthophosphate (R07274, EC 2.5.1.47). Catalysed by cysteine synthase: J113_25730.
- L-Leucine <=> 4-Methyl-2-oxopentanoate. L-Leucine + 2-Oxoglutarate <=> 4-Methyl-2-oxopentanoate + L-Glutamate (R01090, EC 2.6.1.42). Catalysed by branched-chain amino acid aminotransferase: J113_15330.

Modules complete in this genome:
- Valine/isoleucine biosynthesis, pyruvate => valine / 2-oxobutanoate => isoleucine (M00019)
- Cysteine biosynthesis, serine => cysteine (M00021)
- PRPP biosynthesis, ribose-5P => PRPP (M00005)
- Leucine biosynthesis, 2-oxoisovalerate => 2-oxoisocaproate (M00432)
